Exchange and demand reactions in an organism or community that the file does not name
Subsystem of 1121114.32.PATRIC.KEGGprot.bhi (csbl/cdifficile_diet_interactions), a genome-scale metabolic model of an organism or community that the file does not name. It holds 46 reactions.

Boundary reactions, extracellular, both ways: Phosphate; L-Histidine; L-Tryptophan; L-Phenylalanine; Mn2+; L-Isoleucine; Fe2+; Riboflavin; PAN; Cytosine; L-Tyrosine; BIOT; Nicotinamide; L-Methionine; Folate; Mg; L-Valine; Nitrate; L-Leucine; Co2+; L-Lysine; Pyridoxol; Nitrite; Na+; K+; HYXN; Sucrose; Sulfite; Cl-; Ca2+; L-Proline; H+; H2O; D-glucose-6-phosphate; L-Alanine; L-Arginine; L-Asparagine; L-Aspartate; L-Cysteine; L-Glutamine; L-Glutamate; Glycine; L-Serine; L-Threonine; D-Glucose.
Boundary reactions, cytosol, leaves the system: Biomass.